One subsystem of 654.213 (emmamglass/ProbioticsAndWomensHealth), a genome-scale metabolic model of Aeromonas veronii: 5 reactions and 6 genes.
The model file names no subsystems; reactions are grouped by the subsystem or pathway that their identifiers have in BiGG, VMH, KEGG or MetaCyc, so a group may be only a fragment of its pathway.
The model names genes by KEGG entries, such as avr:B565_2188. These are probably homologs, not this organism's own genes.

1. 3-Hydroxy-3-(4-Methylpent-3-En-1-Yl)Glutaryl-Coa Acetate-Lyase (7-Methyl-3-Oxooct-6-Enoyl-Coa-Forming), EC 4.1.3.26, 4.1.3.4
   3-Hydroxy-3-(4-methylpent-3-en-1-yl)glutaryl-CoA ⇌ 7-Methyl-3-oxo-6-octenoyl-CoA + Acetate  (cytosol)
   Genes: avr:B565_2188

2. 7-methyl-3-oxo-6-octenoyl-CoA:acetyl-CoA C-acyltransferase, EC 2.3.1.-, 2.3.1.16
   7-Methyl-3-oxo-6-octenoyl-CoA + CoA ⇌ 5-Methylhex-4-enoyl-CoA + Acetyl-CoA  (cytosol)
   Genes: avo:AMS64_10005 or aea:C2U39_21415

3. 3-methylcrotonyl-CoA:acetyl-CoA C-acyltransferase, EC 2.3.1.-, 2.3.1.16
   5-Methyl-3-oxo-4-hexenoyl-CoA + CoA ⇌ Acetyl-CoA + Dimethylacryloyl-CoA  (cytosol)
   Genes: avo:AMS64_10005 or aea:C2U39_21415

4. 3-hydroxy-5-methylhex-4-enoyl-CoA hydro-lyase, EC 4.2.1.-, 4.2.1.17
   (2E)-5-Methylhexa-2,4-dienoyl-CoA + H2O ⇌ 3-Hydroxy-5-methylhex-4-enoyl-CoA  (cytosol)
   Genes: txi:TH3_10075 or avr:B565_2037 or avr:B565_3934

5. 3-hydroxy-5-methylhex-4-enoyl-CoA:NAD+ oxidoreductase, EC 1.1.1.35
   NAD + 3-Hydroxy-5-methylhex-4-enoyl-CoA ⇌ 5-Methyl-3-oxo-4-hexenoyl-CoA + NADH + H+  (cytosol)
   Genes: avr:B565_2037 or avr:B565_3934

Subsystem: Geraniol degradation